Riboflavin, FMN and FAD metabolism in Ralstonia pseudosolanacearum GMI1000
Subsystem of Ralstonia_solanacearum_GMI1000_SEED_model (yw595/SEED), a genome-scale metabolic model of Ralstonia pseudosolanacearum GMI1000. It holds 8 reactions and 6 genes.

- 3 H2O + GTP -> PPi + Formate + H+ + 2,5-Diamino-6-(5'-phosphoribosylamino)-4-pyrimidineone in the cytosol. GTP 7,8-8,9-dihydrolase (pyrophosphate-forming) (EC 3.5.4.25), encoded by peg.713.
- H2O + H+ + 2,5-Diamino-6-(5'-phosphoribosylamino)-4-pyrimidineone -> NH3 + 5-Amino-6--5-phosphoribosylaminouracil in the cytosol. 2,5-Diamino-6-hydroxy-4-(5-phosphoribosylamino)-pyrimidine (EC 3.5.4.26), encoded by peg.715.
- NADP + 5-Amino-6--5-phosphoribitylaminouracil <-> NADPH + H+ + 5-Amino-6--5-phosphoribosylaminouracil in the cytosol. 5-amino-6-(5-phosphoribitylamino)uracil:NADP+ 1'-oxidoreductase (EC 1.1.1.193), encoded by peg.715.
- D-Ribulose5-phosphate -> Formate + H+ + 3-4-dihydroxy-2-butanone4-phosphate in the cytosol. 3,4-Dihydroxy-2-butanone 4-phosphate synthase (EC 4.1.99.12), encoded by peg.4631.
- 4--1-D-Ribitylamino-5-aminouracil + 3-4-dihydroxy-2-butanone4-phosphate <-> 2 H2O + Phosphate + H+ + 6-7-Dimethyl-8--1-D-ribityllumazine in the cytosol. 6,7-Dimethyl-8-(1-D-ribityl)lumazine:6,7-dimethyl-8-(1-D-ribityl) (EC 2.5.1.78), encoded by peg.712.
- 2 6-7-Dimethyl-8--1-D-ribityllumazine -> Riboflavin + 4--1-D-Ribitylamino-5-aminouracil in the cytosol. 6,7-Dimethyl-8-(1-D-ribityl)lumazine:6,7-dimethyl-8-(1-D-ribityl) (EC 2.5.1.9), encoded by peg.714.
- ATP + Riboflavin <-> ADP + FMN in the cytosol. ATP:riboflavin 5'-phosphotransferase (EC 2.7.1.26), encoded by peg.2457.
- ATP + FMN -> PPi + FAD in the cytosol. ATP:FMN adenylyltransferase (EC 2.7.7.2), encoded by peg.2457.